Galactose metabolism in Bacteroidales bacterium UBA3289
Subsystem of 1950477.0 (lanl/friendlyNets), a genome-scale metabolic model of Bacteroidales bacterium UBA3289. It holds 7 reactions and 8 genes.
The model file names no subsystems; reactions are grouped by the subsystem or pathway that their identifiers have in BiGG, VMH, KEGG or MetaCyc, so a group may be only a fragment of its pathway.

- D-Tagatose 6-phosphate + ATP → D-Tagatose 1,6-biphosphate + ADP + H+ in the cytosol. ATP:D-tagatose-6-phosphate 1-phosphotransferase (EC 2.7.1.11, 2.7.1.144, 2.7.1.56), encoded by MDA3823722.1 or MDA3821417.1 or MDA3822058.1.
- UDP-glucose ⇌ UDP-galactose in the cytosol. UDPglucose 4-epimerase (EC 5.1.3.2), encoded by MDA3821081.1.
- Stachyose + H2O → Galactose + Melitose in the cytosol. a-galactosidase (stachyose) (EC 3.2.1.22), encoded by MDA3821156.1 or MDA3821347.1.
- Melibiose + H2O ⇌ D-Glucose + Galactose in the cytosol. melibiose galactohydrolase (EC 3.2.1.22), encoded by MDA3821156.1 or MDA3821347.1.
- ATP + Galactose → D-Galactose 1-phosphate + ADP + H+ in the cytosol. ATP:D-galactose 1-phosphotransferase (EC 2.7.1.6), encoded by MDA3823677.1 or MDA3823333.1.
- Melitose + H2O → Sucrose + Galactose in the cytosol. Raffinose galactohydrolase (EC 3.2.1.22), encoded by MDA3821156.1 or MDA3821347.1.
- Manninotriose + H2O → Galactose + Melibiose in the cytosol. rxn03838 (EC 3.2.1.22), encoded by MDA3821156.1 or MDA3821347.1.